iCN718 strain model 470.1865: Phenylalanine metabolism
Organism: Acinetobacter baumannii strain 470.1865
11 reactions and 28 genes.

1. Phenylalanine transaminase, EC 2.6.1.1, 2.6.1.5, 2.6.1.57
   2-Oxoglutarate + L-Phenylalanine ⇌ L-Glutamate + Phenylpyruvate  (cytosol)
   Genes: ABAYE0951 or ABAYE3130 or ABAYE3795

2. Phenylpyruvate:oxygen oxidoreductase (hydroxylating,decarboxylating), EC 1.13.11.27
   O2 + Phenylpyruvate → 2-Hydroxyphenylacetate + CO2  (cytosol)
   Genes: ABAYE0064

3. FLAVO3
   2-Hydroxyphenylacetate ⇌ 3-4-Dihydroxyphenylacetate  (cytosol)
   Genes: ABAYE0129 or ABAYE0435 or ABAYE2606 or ABAYE2614

4. N-Benzoylglycine amidohydrolase, EC 3.5.1.32
   N-Benzoylglycine + H2O ⇌ Benzoate + Glycine  (cytosol)
   Genes: ABAYE3086

5. GCN5
   CoA + Phenylacetylglycine ⇌ Glycine + Phenylacetyl-CoA  (cytosol)
   Genes: ABAYE0497 or ABAYE0625 or ABAYE1513 or ABAYE1675 or ABAYE1715 or ABAYE2153 or ABAYE2367 or ABAYE2457 or ABAYE2483 or ABAYE3572 or ABAYE3588 or ABAYE3697 or ABAYE3807

6. Phenylacetate-CoA ligase, EC 6.2.1.30
   ATP C10H12N5O13P3 + CoA + Phenylacetic acid ⇌ AMP C10H12N5O7P + Phenylacetyl-CoA + Diphosphate  (cytosol)
   Genes: ABAYE2366

7. AOP
   L-Phenylalanine ⇌ 2 Phenylacetamide C8H9NO  (cytosol)
   Genes: ABAYE0619

8. Amidase, EC 3.5.1.11, 3.5.1.4
   H2O + 2 Phenylacetamide C8H9NO ⇌ Ammonium + Phenylacetic acid  (cytosol)
   Genes: ABAYE1700 or ABAYE2422

9. Aldehyde dehydrogenase (phenylacetaldehyde, NAD), EC 1.2.1.39, 1.2.1.5
   H2O + NAD+ + Phenylacetaldehyde ⇌ 2 H+ + NADH + Phenylacetic acid  (cytosol)
   Genes: ABAYE1712

10. CAOPTT
   O2 + Phenethylamine ⇌ Hydrogen peroxide + Ammonium + Phenylacetaldehyde  (cytosol)
   Genes: tynA

11. D Amino acid dehydrogenase  phe D
   FAD + H2O + D-phenylalanine → FADH2 + Ammonium + Phenylpyruvate  (cytosol)

Genes: ABAYE0951, ABAYE3130, ABAYE3795, ABAYE0064, ABAYE1712, ABAYE3086, ABAYE1700, ABAYE2422, ABAYE2366, ABAYE0619, ABAYE0129, ABAYE0435, ABAYE2606, ABAYE2614, tynA, ABAYE0497, ABAYE0625, ABAYE1513, ABAYE1675, ABAYE1715, ABAYE2153, ABAYE2367, ABAYE2457, ABAYE2483, ABAYE3572, ABAYE3588, ABAYE3697, ABAYE3807